AGORA2 Pseudomonas putida B001: Biotin metabolism
Organism: Pseudomonas putida B001
15 reactions and 8 genes.
Reactions are grouped by the subsystem they have in other AGORA2 strains.

reaction | equation | compartment | EC | gene rule | PMID
AOXSr: 8-amino-7-oxononanoate synthase | L-alanine + H+ + Pimeloyl-CoA <-> 8-Amino-7-oxononanoate + CO2 + CoA | cytoplasm | 2.3.1.47 | - | -
AMAOTr: adenosylmethionine-8-amino-7-oxononanoate transaminase | 8-Amino-7-oxononanoate + S-Adenosyl-L-methionine <-> S-Adenosyl-4-methylthio-2-oxobutanoate + 7,8-Diaminononanoate | cytoplasm | 2.6.1.62 | 1048261.3.683.peg | -
DBTS: dethiobiotin synthase | ATP + CO2 + 7,8-Diaminononanoate -> ADP + Dethiobiotin + 3 H+ + phosphate | cytoplasm | 6.3.3.3 | 1048261.3.1451.peg | -
BTS4: Biotin synthase | S-Adenosyl-L-methionine + Dethiobiotin + Sulfur -> Biotin + 5-Deoxyadenosine + H+ + L-methionine | cytoplasm | 2.8.1.6 | 1048261.3.1455.peg | -
BTNCLi: biotin-carboxyl-carrier-protein:carbon-dioxide ligase (ADP-forming) | Holocarboxylase (biotin covalent bound to Lys residue of apoC) + ATP + Bicarbonate -> ADP + Carboxybiotin-carboxyl-carrier protein + H+ + phosphate | cytoplasm | - | PPB1_RS14275 and PPB1_RS14270 and unknown gene and PPB1_RS18370 | -
MALCOAMT: Malonyl-CoA methyltransferase BioC | S-Adenosyl-L-methionine + Malonyl-CoA -> S-Adenosyl-L-homocysteine + Malonyl-CoA methyl ester | cytoplasm | 2.1.1.197 | - | -
MALCOACD: Malonyl-CoA condensation catalyzed by FabH | H+ + Malonyl-[acyl-carrier protein] + Malonyl-CoA methyl ester -> 3-ketoglutaryl-ACP methyl ester + CO2 + CoA | cytoplasm | - | - | -
3OAACPR1: 3-ketoacyl-ACP-reductase (FabG) | 3-ketoglutaryl-ACP methyl ester + H+ + NADPH -> 3-hydroxyglutaryl-ACP methyl ester + NADP+ | cytoplasm | - | - | -
3HACPR1: 3-hydroxyacyl-ACP-dehydratase (FabZ) | 3-hydroxyglutaryl-ACP methyl ester -> Enoylglutaryl-ACP methyl ester + H2O | cytoplasm | - | - | -
EACPR1: Enoyl-ACP-reductase (FabI) | Enoylglutaryl-ACP methyl ester + H+ + NADPH -> Glutaryl-ACP methyl ester + NADP+ | cytoplasm | - | - | -
GACPCD: Glutaryl-ACP condensation catalyzed by FabB or FabF | Glutaryl-ACP methyl ester + H+ + Malonyl-[acyl-carrier protein] -> 3-ketopimeloyl-ACP methyl ester + acyl carrier protein + CO2 | cytoplasm | - | - | -
3OAACPR2: 3-ketoacyl-ACP-reductase (FabG) | 3-ketopimeloyl-ACP methyl ester + H+ + NADPH -> 3-hydroxypimeloyl-ACP methyl ester + NADP+ | cytoplasm | - | - | -
3HACPR2: 3-hydroxyacyl-ACP-dehydratase (FabZ) | 3-hydroxypimeloyl-ACP methyl ester -> Enoylpimeloyl-ACP methyl ester + H2O | cytoplasm | - | - | -
EACPR2: Enoyl-ACP-reductase (FabI) | Enoylpimeloyl-ACP methyl ester + H+ + NADPH -> NADP+ + Pimeloyl-ACP methyl ester | cytoplasm | - | - | -
PMACPME: Cleavage of ester from pimeloyl-ACP methyl ester (BioH) | H2O + Pimeloyl-ACP methyl ester -> H+ + methanol + Pimeloyl-ACP | cytoplasm | 3.1.1.85 | 1048261.3.1453_5.peg or 1048261.3.4811_6.peg | -

Genes: 1048261.3.683.peg, PPB1_RS14275, PPB1_RS14270, PPB1_RS18370, 1048261.3.1455.peg, 1048261.3.1451.peg, 1048261.3.1453_5.peg, 1048261.3.4811_6.peg